SRR9206066.asm1 (Gibbons-Lab/2021_microbiome_course_data): Fatty Acid Metabolism
Organism: an organism or community that the file does not name
27 reactions and 12 genes.
The model file names no subsystems; reactions are grouped by the subsystem or pathway that their identifiers have in BiGG, VMH, KEGG or MetaCyc, so a group may be only a fragment of its pathway.

1. 3 hydroxyacyl CoA dehydratase  3 hydroxy  4Z  decenyl CoA
   3 Hydroxy 4Z decenoyl CoA <-> 2 trans 4 cis decadienoyl CoA + H2O  (cytosol)
   Genes: k141_27_148

2. Linoleoyl-CoA hydrolase (18:2(9Z,12Z)), EC 3.1.2.2
   H2O + Linoleic coenzyme A -> Coenzyme A + H+ + Linoleic acid (all cis C18:2) n-6  (cytosol)
   Rhea 40143, 40144; KEGG R08177; MetaNetX MNXR99136

3. Fatty acid  CoA ligase  tetradecenoate, EC 6.2.1.3
   ATP + Coenzyme A + Tetradecenoate (n-C14:1) -> AMP + Diphosphate + Tetradecenoyl-CoA (n-C14:1CoA)  (cytosol)
   Genes: k141_22_223 or k141_27_89 or k141_34_76 or k141_43_117 or k141_51_195 or k141_60_20
   MetaNetX MNXR99148

4. Fatty acid  CoA ligase  hexanoate
   ATP + Coenzyme A + Hexanoate (n-C6:0) -> AMP + Hexanoyl-CoA (n-C6:0CoA) + Diphosphate  (cytosol)
   Genes: k141_43_117

5. Fatty acid  CoA ligase  heptanoate transport via vectoral Co A coupling
   ATP [cytosol] + Coenzyme A [cytosol] + H+ [periplasm] + Heptanoate [periplasm] -> AMP [cytosol] + H+ [cytosol] + Heptanoyl-COA [cytosol] + Diphosphate [cytosol]
   Genes: k141_43_117 or k141_51_327

6. Acyl CoA dehydrogenase  heptanoyl CoA
   Flavin adenine dinucleotide oxidized + Heptanoyl-COA + 2 H+ <-> Flavin adenine dinucleotide reduced + Hep 2 enoyl CoA  (cytosol)

7. Fatty acid CoA thioesterase  heptanoate
   H2O + Heptanoyl-COA -> Coenzyme A + H+ + Heptanoate  (cytosol)

8. Acyl-CoA synthetase (7:0)
   ATP + Coenzyme A + Heptanoate -> AMP + Heptanoyl-COA + Diphosphate  (cytosol)
   Genes: k141_43_117 or k141_51_195

9. Fatty acid  CoA ligase  Phenyl pentanoate transport via vectoral Co A coupling
   ATP [cytosol] + Coenzyme A [cytosol] + H+ [periplasm] + 5 phenylvaleric acid [periplasm] -> AMP [cytosol] + H+ [cytosol] + Diphosphate [cytosol] + Phenyl Pentanoyl CoA Phe C50CoA [cytosol]
   Genes: k141_43_117 or k141_51_327

10. Acyl CoA dehydrogenase  Phenylpentanoyl CoA
   Flavin adenine dinucleotide oxidized + Phenyl Pentanoyl CoA Phe C50CoA + 2 H+ <-> Flavin adenine dinucleotide reduced + Phenyl pent 2 enoyl CoA  (cytosol)

11. Fatty acid  CoA ligase  Phenyl hexanoate transport via vectoral Co A coupling
   ATP [cytosol] + Coenzyme A [cytosol] + H+ [periplasm] + 6 Phenylhexanoic acid [periplasm] -> AMP [cytosol] + H+ [cytosol] + Phenyl Hexanoyl CoA Phe C160CoA [cytosol] + Diphosphate [cytosol]
   Genes: k141_43_117 or k141_51_327

12. Acyl CoA dehydrogenase  Phenylhexanoyl CoA
   Flavin adenine dinucleotide oxidized + Phenyl Hexanoyl CoA Phe C160CoA + 2 H+ <-> Flavin adenine dinucleotide reduced + Phenyl hexa 2 enoyl CoA  (cytosol)

13. Fatty acid  CoA ligase  Phenyl heptanoate transport via vectoral Co A coupling
   ATP [cytosol] + Coenzyme A [cytosol] + H+ [periplasm] + 7 Phenylheptanoic acid [periplasm] -> AMP [cytosol] + H+ [cytosol] + Phenyl Heptanoyl CoA Phe C70CoA [cytosol] + Diphosphate [cytosol]
   Genes: k141_43_117 or k141_51_327

14. Acyl CoA dehydrogenase  Phenylheptanoyl CoA
   Flavin adenine dinucleotide oxidized + Phenyl Heptanoyl CoA Phe C70CoA + 2 H+ <-> Flavin adenine dinucleotide reduced + Phenyl hepta 2 enoyl CoA  (cytosol)

15. Fatty acid  CoA ligase  Phenyl octanoate transport via vectoral Co A coupling
   ATP [cytosol] + Coenzyme A [cytosol] + H+ [periplasm] + 8 Phenyloctanoic acid [periplasm] -> AMP [cytosol] + H+ [cytosol] + Phenyl Octanoyl CoA Phe C80CoA [cytosol] + Diphosphate [cytosol]
   Genes: k141_43_117 or k141_51_327

16. Acyl CoA dehydrogenase  Phenyloctanoyl CoA
   Flavin adenine dinucleotide oxidized + Phenyl Octanoyl CoA Phe C80CoA + 2 H+ <-> Flavin adenine dinucleotide reduced + Phenyl octa 2 enoyl CoA  (cytosol)

17. Fatty acid oxidation (n-C16:0)
   ATP + 8 Coenzyme A + 7 Flavin adenine dinucleotide oxidized + 7 H2O + Hexadecanoate (n-C16:0) + 7 Nicotinamide adenine dinucleotide -> 8 Acetyl-CoA + AMP + 7 Flavin adenine dinucleotide reduced + 7 H+ + 7 Nicotinamide adenine dinucleotide - reduced + Diphosphate  (cytosol)
   MetaNetX MNXR99257

18. Fatty acid synthase  n C140, EC 2.3.1.85
   Dodecanoate (n-C12:0) + 3 H+ + Malonyl CoA + 2 Nicotinamide adenine dinucleotide phosphate - reduced -> CO2 + Coenzyme A + H2O + 2 Nicotinamide adenine dinucleotide phosphate + Tetradecanoate (n-C14:0)  (cytosol)
   Genes: k141_52_19
   MetaNetX MNXR99390

19. Fatty acid oxidation (tetradecanoate)
   ATP + 7 Coenzyme A + 6 Flavin adenine dinucleotide oxidized + 6 H2O + 6 Nicotinamide adenine dinucleotide + Tetradecanoate (n-C14:0) -> 7 Acetyl-CoA + AMP + 6 Flavin adenine dinucleotide reduced + 6 H+ + 6 Nicotinamide adenine dinucleotide - reduced + Diphosphate  (cytosol)
   MetaNetX MNXR99245

20. 3 hydroxyacyl CoA dehydrogenase  3 oxo  4Z  decenyl CoA
   3 Hydroxy 4Z decenoyl CoA + Nicotinamide adenine dinucleotide -> 3 oxo 4Z decenoyl CoA + H+ + Nicotinamide adenine dinucleotide - reduced  (cytosol)

21. Long-Chain-Fatty-Acid Coenzyme A Ligase
   ATP + Coenzyme A + Dodecanoate (n-C12:0) -> AMP + Dodecanoyl-CoA (n-C12:0CoA) + Diphosphate  (cytosol)
   Genes: k141_22_223 or k141_27_89 or k141_34_76 or k141_43_117 or k141_51_195

22. Palmitoyl Coenzyme A Hydrolase
   H2O + Vaccenyl coenzyme A -> Coenzyme A + H+ + Vaccenic acid  (cytosol)

23. Malonyl-CoA Decarboxylase cytoplasmic, EC 4.1.1.9
   H+ + Malonyl CoA -> Acetyl-CoA + CO2  (cytosol)
   Genes: k141_38_366 and k141_55_153 and k141_61_59
   Rhea 18781, 18782; KEGG R00233; MetaNetX MNXR101412

24. Fatty acid CoA thioesterase  pentanoate
   H2O + Pentanoyl-CoA -> Coenzyme A + H+ + Pentanoate  (cytosol)

25. Fatty acid  CoA ligase  pentanoate
   ATP + Coenzyme A + Pentanoate -> AMP + Diphosphate + Pentanoyl-CoA  (cytosol)
   Genes: k141_43_117

26. Fatty acid CoA thioesterase  nonanoate
   H2O + Nonanoyl CoA -> Coenzyme A + H+ + Nonanoate  (cytosol)

27. Fatty acid  CoA ligase  nonanoic acid
   ATP + Coenzyme A + Nonanoate -> AMP + Nonanoyl CoA + Diphosphate  (cytosol)
   Genes: k141_43_117